Generated by homology with MetaCyc database (JunGeng/Microbiota-D3): NAD salvage pathway III (to nicotinamide riboside)
Organism: Haemophilus haemolyticus
3 reactions and 2 genes.

- NADP+ + H2O → NAD+ + phosphate in the system. NADP phosphatase;NADP+ phosphatase (EC 3.1.3.2, 3.1.3.1), encoded by WP_005644142.1. PMID 11395461, 10760156.
- NAD+ + H2O → AMP + beta-nicotinamide D-ribonucleotide + 2 H+ in the system. NAD pyrophosphatase;NADH pyrophosphatase (EC 3.6.1.22), encoded by WP_005645753.1.
- beta-nicotinamide D-ribonucleotide + H2O → 1-(beta-D ribofuranosyl)nicotinamide + phosphate in the system. NMN 5'-nucleotidase;beta-nicotinamide D-ribonucleotide phosphohydrolase (EC 3.1.3.5), encoded by WP_005644142.1 or WP_005645753.1.